Fatty Acid Degradation in Burkholderia gladioli
Subsystem of Burkholderia.gladioli_20_model (LanCong07/maize), a genome-scale metabolic model of Burkholderia gladioli. It holds 4 reactions and 1 gene.
The model file names no subsystems; reactions are grouped by the subsystem or pathway that their identifiers have in BiGG, VMH, KEGG or MetaCyc, so a group may be only a fragment of its pathway.

1. Acyl-CoA dehydrogenase (butanoyl-CoA), EC 1.3.1.44, 1.3.1.9, 1.3.99.2
   Crotonoyl-CoA + H+ + NADH → Butanoyl-CoA + NAD+  (cytosol)
   Genes: bin2_fa_2

2. Acyl-CoA dehydrogenase (hexanoyl-CoA), EC 1.3.1.44
   H+ + Trans-Hex-2-enoyl-CoA + NADH ⇌ Hexanoyl-CoA (n-C6:0CoA) + NAD+  (cytosol)
   Genes: bin2_fa_2

3. Acyl-CoA dehydrogenase (octanoyl-CoA), EC 1.3.99.3
   NAD+ + Octanoyl-CoA (n-C8:0CoA) ⇌ H+ + NADH + Trans-Oct-2-enoyl-CoA  (cytosol)
   Genes: bin2_fa_2

4. Acyl-CoA dehydrogenase (tetradecanoyl-CoA), EC 1.3.99.3
   NAD+ + Tetradecanoyl-CoA (n-C14:0CoA) ⇌ H+ + NADH + Trans-Tetradec-2-enoyl-CoA  (cytosol)
   Genes: bin2_fa_2